Cardiolipin Biosynthesis CL(10:0/23:1(9Z)/10:0/23:1(11Z)) (SMP0005060, PW005858)

Organism: Saccharomyces cerevisiae
Category: Metabolite Pathway / Metabolic

Description
The biosynthesis of cardiolipin (CL) begins in the endoplasmic reticulum. Glycerone phosphate interacts with an NADPH resulting in the release of NADP and glycerol 3-phosphate. Glycerol 3-phosphate reacts with glycerol-3-phosphate O-acyltransferase resulting in the release of 1-acyl-sn-glycerol 3-phosphate (lysophosphatidic acid or LysoPA). The resulting compound reacts with an acyl-CoA via lysophosphatidate acyltransferase, resulting in the release of a phosphatidic acid (PA or 1,2-diacyl-sn-glycerol 3-phosphate). Phosphatidic acid is transported to the mitochondrial outer membrane. Once in, it gets transported into the mitochondrial inner membrane. The phosphatidic acid reacts with cytidine triphosphate through a phosphatidate cytidyltransferase resulting in the release of a CDP-diacylglycerol (CDP-DG). The resulting compound reacts with a glycerol 3-phosphate through a CDP-diacylglycerol-glycerol-3-phosphate 3-phosphatidyltransferase resulting in the release of cytidine monophosphate and phosphatidylglycerophosphate (PGP). PGP reacts with phosphatidylglycerophosphatase GEP4 resulting in the release of phosphatidylglycerol (PG). PG reacts with a CDP-DG through a cardiolipin synthase resulting in the release of CL and cytidine monophosphate. Cardiolipin remodelling begins with the removal of an acyl chain to form 1-monolysocardiolipin (1-MLCL) via the lipase Cld1p. This is followed by the enzyme Taz1p transferring an acyl chain from a phospholipid (e.g. phosphatidylcholine) to reform cardiolipin.

Proteins
Glycerol-3-phosphate O-acyltransferase 2 (GPT2, P36148); Glycerol-3-phosphate O-acyltransferase 1 (SCT1, P32784); acyl-CoA:lyso-phospholipid acyltransferase (ALE1, Q08548); Probable 1-acyl-sn-glycerol-3-phosphate acyltransferase (SLC1, P33333); Lipase 4 (TGL4, P36165); Lysophosphatidic acid:oleoyl-CoA acyltransferase 1 (LOA1, Q06508); Lipase 5 (TGL5, Q12043); CDP-diacylglycerol--glycerol-3-phosphate 3-phosphatidyltransferase (PGS1, P25578); Phosphatidate cytidylyltransferase, mitochondrial (TAM41, P53230); Phosphatidylglycerophosphatase GEP4, mitochondrial (GEP4, P38812); Protein UPS1, mitochondrial (UPS1, Q05776); Mitochondrial distribution and morphology protein 34 (MDM34, P53083); Phosphatidate cytidylyltransferase (CDS1, P38221); Mitochondrial distribution and morphology protein 35 (MDM35, O60200); Maintenance of mitochondrial morphology protein 1 (MMM1, P41800); Mitochondrial distribution and morphology protein 10 (MDM10, P18409); Mitochondrial distribution and morphology protein 12 (MDM12, Q92328); Cardiolipin synthase (CMP-forming) (CRD1, Q07560); lipase Cldp1 (CENPK1137D_3078, N1P9W4); transacylase Taz1p (CENPK1137D_1833, N1NWI7)

Metabolites
(2E)-Hexadecenoyl-CoA; 1-MLCL(0:0/16:0/16:0/16:0); 1-palmitoylglycerol 3-phosphate; 2-MLCL(16:0/16:0/16:0/0:0); CDP-DG(10:0/23:1(11Z)); CDP-DG(10:0/23:1(9Z)); CL(10:0/23:1(9Z)/10:0/23:1(11Z)); Coenzyme A; Cytidine monophosphate; Cytidine triphosphate; Glycerol 3-phosphate; Glycerone phosphate; Hydrogen Ion; NADP; NADPH; PA(10:0/23:1(9Z)); PG(10:0/23:1(9Z)); PGP(10:0/23:1(9Z)); Palmityl-CoA; Phosphate; Pyrophosphate; Water

Reactions
1. Hydrogen Ion + Glycerone phosphate + NADPH => NADP + Glycerol 3-phosphate
2. (2E)-Hexadecenoyl-CoA + Glycerol 3-phosphate => Coenzyme A + 1-palmitoylglycerol 3-phosphate; catalysed by Glycerol-3-phosphate O-acyltransferase (GPT2, SCT1)
3. Palmityl-CoA + 1-palmitoylglycerol 3-phosphate => Coenzyme A + PA(10:0/23:1(9Z)); catalysed by oleoyl-CoA: lysophosphatidate acyltransferase (LOA1, ALE1, TGL4, SLC1, TGL5)
4. Transport: PA(10:0/23:1(9Z)) [Endoplasmic Reticulum] => PA(10:0/23:1(9Z)) [Mitochondrial Outer Membrane]; transporter: ERMES COMPLEX (MMM1, MDM12, MDM10, MDM34)
5. Transport: PA(10:0/23:1(9Z)) [Mitochondrial Outer Membrane] => PA(10:0/23:1(9Z)) [Inner Membrane]; transporter: Ups1/Mdm35p heterodimer (UPS1, MDM35)
6. PA(10:0/23:1(9Z)) + Cytidine triphosphate + Hydrogen Ion => Pyrophosphate + CDP-DG(10:0/23:1(9Z)); catalysed by Phosphatidate cytidylyltransferase (CDS1, TAM41); EC 2.7.7.41
7. Glycerol 3-phosphate + CDP-DG(10:0/23:1(9Z)) => Cytidine monophosphate + Hydrogen Ion + PGP(10:0/23:1(9Z)); catalysed by CDP-diacylglycerol--glycerol-3-phosphate 3-phosphatidyltransferase (PGS1); EC 2.7.8.5
8. Water + PGP(10:0/23:1(9Z)) => PG(10:0/23:1(9Z)) + Phosphate; catalysed by Phosphatidylglycerophosphatase GEP4, mitochondrial (GEP4); EC 3.1.3.27
9. CDP-DG(10:0/23:1(11Z)) + PG(10:0/23:1(9Z)) => Cytidine monophosphate + Hydrogen Ion + CL(10:0/23:1(9Z)/10:0/23:1(11Z)); catalysed by Cardiolipin synthase (CMP-forming) (CRD1); EC 2.7.8.41
10. CL(10:0/23:1(9Z)/10:0/23:1(11Z)) => CL(10:0/23:1(9Z)/10:0/23:1(11Z)) (the change is not specified)
11. CL(10:0/23:1(9Z)/10:0/23:1(11Z)) => 1-MLCL(0:0/16:0/16:0/16:0); catalysed by lipase Cldp1 (CENPK1137D_3078)
12. 1-MLCL(0:0/16:0/16:0/16:0) => 2-MLCL(16:0/16:0/16:0/0:0)
13. 2-MLCL(16:0/16:0/16:0/0:0) => 2-MLCL(16:0/16:0/16:0/0:0) (the change is not specified)
14. 2-MLCL(16:0/16:0/16:0/0:0) => CL(10:0/23:1(9Z)/10:0/23:1(11Z)); catalysed by transacylase Taz1p (CENPK1137D_1833)

References
PMID 8196651, PMID 7961476, PMID 15210723, PMID 7476212, PMID 8789261, PMID 9169874, PMID 11544256, PMID 8196765, PMID 24374639, PMID 7608137, PMID 1332308, PMID 8972579, PMID 8203164